AGORA2 Escherichia coli ABU 83972: Glutamate metabolism
Organism: Escherichia coli ABU 83972
12 reactions and 20 genes.

1. D-Glutamate hydro-lyase (cyclizing)
   D-Glutamate ⇌ 5-Oxo-D-proline + H2O  (cytosol)
   Genes: ECABU_RS14685

2. glutamate racemase, EC 5.1.1.3
   D-Glutamate ⇌ L-glutamate  (cytosol)
   Genes: 655817.3.4680.peg

3. 4-aminobutyrate transaminase, EC 2.6.1.19
   4-Aminobutanoate + 2-Oxoglutarate ⇌ L-glutamate + Succinic semialdehyde  (cytosol)
   Genes: ECABU_RS14805

4. L-Alanine Transaminase, EC 2.6.1.2
   2-Oxoglutarate + L-alanine ⇌ L-glutamate + Pyruvate  (cytosol)
   Genes: 655817.3.2742.peg

5. ATP:L-glutamate 1-phosphotransferase
   ATP + L-glutamate + H+ ⇌ ADP + L-Glutamyl 1-phosphate  (cytosol)
   Genes: ECABU_RS16170 or WP_000111269.1

6. Glutamine Synthetase, EC 6.3.1.2
   ATP + L-glutamate + Ammonium → ADP + L-glutamine + H+ + phosphate  (cytosol)
   Genes: 655817.3.4561_18.peg

7. glutaminase, EC 1.4.1.13, 1.4.7.1, 3.5.1.2, 3.5.1.38, 4.3.3.6, 6.3.4.2, 6.3.5.2, 6.3.5.4, 6.3.5.5
   L-glutamine + H2O → L-glutamate + Ammonium  (cytosol)
   Genes: 655817.3.1833.peg or 655817.3.609.peg

8. Glutamate Decarboxylase, EC 4.1.1.15
   L-glutamate + H+ → 4-Aminobutanoate + CO2  (cytosol)
   Genes: (ECABU_RS19910 or ECABU_RS08750) or (WP_000978663.1 or WP_001295380.1)

9. L-Glutamate:NADP+ oxidoreductase (transaminating), EC 1.4.1.13
   2 L-glutamate + NADP+ ⇌ 2-Oxoglutarate + L-glutamine + H+ + NADPH  (cytosol)
   Genes: (ECABU_RS14745 or ECABU_RS18280) and ECABU_RS18275

10. glutamate synthase (NADH2), EC 1.4.1.13
   2-Oxoglutarate + L-glutamine + H+ + NADH → 2 L-glutamate + NAD+  (cytosol)
   Genes: 655817.3.2896_2.peg or 655817.3.3791_1.peg or 655817.3.3792_2.peg

11. 1-pyrroline-5-carboxylate dehydrogenase, EC 1.5.1.12
   1-Pyrroline-5-carboxylate + 2 H2O + NAD+ → L-glutamate + H+ + NADH  (cytosol)
   Genes: ECABU_RS05235

12. 1-pyrroline-5-carboxylate dehydrogenase, EC 1.5.1.12
   L-Glutamate 5-semialdehyde + H2O + NAD+ → L-glutamate + 2 H+ + NADH  (cytosol)
   Genes: ECABU_RS05235